One subsystem of Vibrio_vulnificus_YJ016_SEED_model (yw595/SEED), a genome-scale metabolic model of Vibrio vulnificus YJ016: 6 reactions and 5 genes.

1. (2S,3R)-3-Hydroxybutane-1,2,3-tricarboxylate hydro-lyase, EC 4.2.1.99
   Methylisocitrate <=> H2O + cis-2-Methylaconitate  (cytosol)
   Genes: peg.2821

2. 2-Hydroxybutane-1,2,3-tricarboxylate hydro-lyase, EC 4.2.1.79
   2-Methylcitrate <=> H2O + cis-2-Methylaconitate  (cytosol)
   Genes: peg.1599

3. Propanoate:CoA ligase (AMP-forming), EC 6.2.1.1
   PPi + Propionyladenylate => ATP + H+ + Propionate  (cytosol)
   Genes: peg.5244

4. (2S,3R)-3-Hydroxybutane-1,2,3-tricarboxylate pyruvate-lyase, EC 4.1.3.30
   Methylisocitrate <=> Pyruvate + Succinate  (cytosol)
   Genes: peg.1597

5. Propinol adenylate:CoA ligase (AMP-forming), EC 6.2.1.1
   CoA + Propionyladenylate => AMP + Propionyl-CoA  (cytosol)
   Genes: peg.5244

6. 2-Methylcitrate oxaloacetate-lyase, EC 4.1.3.31
   H2O + Oxaloacetate + Propionyl-CoA => CoA + H+ + 2-Methylcitrate  (cytosol)
   Genes: peg.5489

Subsystem: Methylcitrate cycle